Starch and sucrose metabolism in Variovorax paradoxus B4
Subsystem of AGORA2 Variovorax paradoxus B4, a genome-scale metabolic model of Variovorax paradoxus B4, version 2.01. It holds 9 reactions and 7 genes.

1. 1,4-beta-D-Glucan glucohydrolase, EC 3.2.1.21
   cellobiose + H2O → 2 D-glucose  (cytosol)
   Genes: VAPA_RS15840

2. beta-glucosidase (methyl-alpha-D-glucoside), EC 3.2.1.21
   H2O + alpha-Methyl-D-glucoside ⇌ D-glucose + methanol  (cytosol)
   Genes: VAPA_RS15840

3. beta-glucosidase, EC 3.2.1.21
   H2O + beta-Methylglucoside ⇌ D-glucose + methanol  (cytosol)
   Genes: VAPA_RS15840

4. glycogen synthase (ADPGlc), EC 2.4.1.21
   ADP alpha-D-glucoside(2-) → ADP + Glycogen + H+  (cytosol)
   Genes: VAPA_RS02450

5. glycogen phosphorylase
   Glycogen + phosphate → D-Glucose 1-phosphate  (cytosol)
   Genes: VAPA_RS02445

6. alpha,alpha-trehalose-phosphate synthase (UDP-forming), EC 2.4.1.15
   D-Glucose 6-phosphate + UDPglucose → H+ + alpha,alpha-Trehalose 6-phosphate + UDP  (cytosol)
   Genes: VAPA_RS05135

7. trehalose-phosphatase, EC 3.1.3.12
   H2O + alpha,alpha-Trehalose 6-phosphate → phosphate + Trehalose  (cytosol)
   Genes: VAPA_RS05145

8. maltose trehalose isomerase, EC 5.4.99.16
   Trehalose ⇌ Maltose  (cytosol)
   Genes: VAPA_RS10395

9. Alpha-Glucosidase, EC 3.2.1.20
   H2O + Maltose → 2 D-glucose  (cytosol)
   Genes: VAPA_RS02470